Pathway: Arginine biosynthesis - Lentilactobacillus buchneri NRRL B-30929
KEGG pathway lbh00220
Organism: Lentilactobacillus buchneri NRRL B-30929 (Prokaryotes > Bacteria > Bacilli > Lentilactobacillus)
Genes are placed on KEGG's reference pathway by orthology. The organism may not use every step.
Class: Metabolism > Amino acid metabolism

## Ornithine biosynthesis, glutamate => ornithine (module M00028, complete in this genome)
Step 1: L-Glutamate => N-Acetyl-L-glutamate. Acetyl-CoA + L-Glutamate <=> CoA + N-Acetyl-L-glutamate (R00259, EC 2.3.1.1). Catalysed by glutamate N-acetyltransferase / amino-acid N-acetyltransferase: Lbuc_1771; N-acetylglutamate synthase: Lbuc_1099.
Step 2: N-Acetyl-L-glutamate => N-Acetyl-L-glutamate 5-phosphate. ATP + N-Acetyl-L-glutamate <=> ADP + N-Acetyl-L-glutamate 5-phosphate (R02649, EC 2.7.2.8). Catalysed by acetylglutamate kinase: Lbuc_1770.
Step 3: N-Acetyl-L-glutamate 5-phosphate => N-Acetyl-L-glutamate 5-semialdehyde. N-Acetyl-L-glutamate 5-semialdehyde + Orthophosphate + NADP+ <=> N-Acetyl-L-glutamate 5-phosphate + NADPH + H+ (R03443, EC 1.2.1.38). Catalysed by N-acetyl-gamma-glutamyl-phosphate reductase: Lbuc_1772.
Step 4: N-Acetyl-L-glutamate 5-semialdehyde => N-Acetylornithine. N-Acetylornithine + 2-Oxoglutarate <=> N-Acetyl-L-glutamate 5-semialdehyde + L-Glutamate (R02283, EC 2.6.1.11). Catalysed by acetylornithine/N-succinyldiaminopimelate aminotransferase: Lbuc_1769.
Step 5: N-Acetylornithine <=> L-Ornithine. N-Acetylornithine + L-Glutamate <=> L-Ornithine + N-Acetyl-L-glutamate (R02282, EC 2.3.1.35). Catalysed by glutamate N-acetyltransferase / amino-acid N-acetyltransferase: Lbuc_1771.

## Arginine biosynthesis, ornithine => arginine (module M00844, complete in this genome)
Step 1: Carbamoyl phosphate + L-Ornithine => L-Citrulline. Carbamoyl phosphate + L-Ornithine <=> Orthophosphate + L-Citrulline (R01398, EC 2.1.3.3). Catalysed by ornithine carbamoyltransferase: Lbuc_0466.
Step 2: L-Citrulline + L-Aspartate => N-(L-Arginino)succinate. ATP + L-Citrulline + L-Aspartate <=> AMP + Diphosphate + N-(L-Arginino)succinate (R01954, EC 6.3.4.5). Catalysed by argininosuccinate synthase: Lbuc_0763.
Step 3: N-(L-Arginino)succinate => L-Arginine + Fumarate. N-(L-Arginino)succinate <=> Fumarate + L-Arginine (R01086, EC 4.3.2.1). Catalysed by argininosuccinate lyase: Lbuc_0764.

## Ornithine-ammonia cycle (module M00978, partly present)
Step 1: Ammonia => L-Glutamine. ATP + L-Glutamate + Ammonia <=> ADP + Orthophosphate + L-Glutamine (R00253, EC 6.3.1.2). Catalysed by glutamine synthetase: Lbuc_1159.
Step 2: L-Glutamine => Carbamoyl phosphate. 2 ATP + L-Glutamine + HCO3- + H2O <=> 2 ADP + Orthophosphate + L-Glutamate + Carbamoyl phosphate (R00575, EC 6.3.5.5). Catalysed by carbamoyl-phosphate synthase large subunit: Lbuc_0269, Lbuc_1087; carbamoyl-phosphate synthase small subunit: Lbuc_0270, Lbuc_1086.
Step 3: Carbamoyl phosphate => L-Citrulline. Reaction R01398 (Lbuc_0466), as in step 1 of module M00844.
Step 4: L-Citrulline => N-(L-Arginino)succinate. Reaction R01954 (Lbuc_0763), as in step 2 of module M00844.
Step 5: N-(L-Arginino)succinate => L-Arginine. Reaction R01086 (Lbuc_0764), as in step 3 of module M00844.
Step 6: L-Arginine => CO2 + Ammonia. Reaction R13308. No gene is listed for this step.

## Further reactions
- Ammonia <=> Carbamoyl phosphate. ATP + Ammonia + HCO3- <=> ADP + Carbamoyl phosphate + H2O (R00150, EC 2.7.2.2). Catalysed by carbamate kinase: Lbuc_0317, Lbuc_0467.
- L-Glutamate <=> Ammonia. L-Glutamate + NADP+ + H2O <=> 2-Oxoglutarate + Ammonia + NADPH + H+ (R00248, EC 1.4.1.4). Catalysed by glutamate dehydrogenase (NADP+): Lbuc_0172.
- L-Arginine <=> L-Citrulline. L-Arginine + H2O <=> L-Citrulline + Ammonia (R00552, EC 3.5.3.6). Catalysed by arginine deiminase: Lbuc_0465.
- L-Glutamine => Ammonia. L-Glutamine + H2O <=> L-Glutamate + Ammonia (R00256, EC 3.5.1.2, 6.3.5.5). Catalysed by carbamoyl-phosphate synthase large subunit: Lbuc_0269, Lbuc_1087; carbamoyl-phosphate synthase small subunit: Lbuc_0270, Lbuc_1086; phosphoribosylformylglycinamidine synthase subunit PurQ / glutaminase: Lbuc_0370.

## Modules complete in this genome
- Ornithine biosynthesis, glutamate => ornithine (M00028)
- Arginine biosynthesis, ornithine => arginine (M00844)
